# Metabolic pathways - Rhizobium sp. S41 (part 4 of 9)
KEGG pathway rhv01100
Organism: Rhizobium sp. S41 (Prokaryotes > Bacteria > Alphaproteobacteria > Rhizobium)
The steps and any description are KEGG's general ones. This genome's genes are matched to them by orthology.

[Tetrahydrofolate biosynthesis, GTP => THF (module M00126, partly present)]
5. 7,8-Dihydroneopterin 3'-triphosphate <=> Dihydroneopterin phosphate. Reaction R04638. No gene is listed for this step.
6. Dihydroneopterin phosphate <=> 7,8-Dihydroneopterin. Reaction R04621. No gene is listed for this step.
7. 7,8-Dihydroneopterin <=> 6-(Hydroxymethyl)-7,8-dihydropterin. 7,8-Dihydroneopterin <=> Glycolaldehyde + 6-(Hydroxymethyl)-7,8-dihydropterin (R03504, EC 4.1.2.25). Catalysed by 7,8-dihydroneopterin aldolase/epimerase/oxygenase: BA939_01540.
8. 6-(Hydroxymethyl)-7,8-dihydropterin <=> 6-Hydroxymethyl-7,8-dihydropterin diphosphate. ATP + 6-(Hydroxymethyl)-7,8-dihydropterin <=> AMP + 6-Hydroxymethyl-7,8-dihydropterin diphosphate (R03503, EC 2.7.6.3). Catalysed by 2-amino-4-hydroxy-6-hydroxymethyldihydropteridine diphosphokinase: BA939_01545.
9. From the product of step 7: 6-(Hydroxymethyl)-7,8-dihydropterin <=> Dihydropteroate. 6-(Hydroxymethyl)-7,8-dihydropterin + 4-Aminobenzoate <=> Dihydropteroate + H2O (R03066, EC 2.5.1.15). Catalysed by dihydropteroate synthase: BA939_01535.
10. From the product of step 8: 6-Hydroxymethyl-7,8-dihydropterin diphosphate <=> Dihydropteroate. 6-Hydroxymethyl-7,8-dihydropterin diphosphate + 4-Aminobenzoate <=> Diphosphate + Dihydropteroate (R03067, EC 2.5.1.15). Catalysed by dihydropteroate synthase: BA939_01535.
11. Dihydropteroate <=> Dihydrofolate. ATP + Dihydropteroate + L-Glutamate <=> ADP + Orthophosphate + Dihydrofolate (R02237, EC 6.3.2.12, 6.3.2.17). Catalysed by dihydrofolate synthase / folylpolyglutamate synthase: BA939_08850.
12. Dihydrofolate <=> Tetrahydrofolate. Tetrahydrofolate + NAD+ <=> Dihydrofolate + NADH + H+ (R00936, EC 1.5.1.3). Catalysed by dihydrofolate reductase: BA939_04745. Alternatively: Tetrahydrofolate + NADP+ <=> Dihydrofolate + NADPH + H+ (R00939, EC 1.5.1.3). Catalysed by dihydrofolate reductase: BA939_04745.

[Reductive pentose phosphate cycle (Calvin cycle) (module M00165, partly present)]
1. CO2 + D-Ribulose 1,5-bisphosphate <=> 3-Phospho-D-glycerate. Reaction R00024. No gene is listed for this step.
2. 3-Phospho-D-glycerate <=> 3-Phospho-D-glyceroyl phosphate. Reaction R01512 (BA939_23325), as in step 3 of module M00002.
3. 3-Phospho-D-glyceroyl phosphate <=> D-Glyceraldehyde 3-phosphate. Reaction R01061 (BA939_23335), as in step 2 of module M00002.
4. D-Glyceraldehyde 3-phosphate <=> Glycerone phosphate. Reaction R01015 (BA939_02760), as in step 1 of module M00002.
5. D-Glyceraldehyde 3-phosphate + Glycerone phosphate <=> D-Fructose 1,6-bisphosphate. D-Fructose 1,6-bisphosphate <=> Glycerone phosphate + D-Glyceraldehyde 3-phosphate (R01068, EC 4.1.2.13). Catalysed by fructose-bisphosphate aldolase, class I: BA939_23320.
6. D-Fructose 1,6-bisphosphate <=> D-Fructose 6-phosphate. Reaction R00762. No gene is listed for this step.
7. D-Fructose 6-phosphate + D-Glyceraldehyde 3-phosphate <=> D-Erythrose 4-phosphate + D-Xylulose 5-phosphate. Reaction R01067 (BA939_23340), as in step 8 of module M00004.
8. D-Erythrose 4-phosphate + Glycerone phosphate <=> Sedoheptulose 1,7-bisphosphate. Sedoheptulose 1,7-bisphosphate <=> Glycerone phosphate + D-Erythrose 4-phosphate (R01829, EC 4.1.2.13). Catalysed by fructose-bisphosphate aldolase, class I: BA939_23320.
9. From the product of step 7: D-Erythrose 4-phosphate + D-Fructose 6-phosphate <=> Sedoheptulose 7-phosphate + D-Glyceraldehyde 3-phosphate. Reaction R08575 (BA939_25570), as in step 7 of module M00004.
10. From the product of step 8: Sedoheptulose 1,7-bisphosphate <=> Sedoheptulose 7-phosphate. Reaction R01845. No gene is listed for this step.
11. Sedoheptulose 7-phosphate + D-Glyceraldehyde 3-phosphate <=> D-Ribose 5-phosphate + D-Xylulose 5-phosphate. Reaction R01641 (BA939_23340), as in step 6 of module M00004.
12. D-Ribose 5-phosphate <=> D-Ribulose 5-phosphate. Reaction R01056 (BA939_02725), as in step 5 of module M00004.
13. From the product of step 11: D-Xylulose 5-phosphate <=> D-Ribulose 5-phosphate. Reaction R01529 (BA939_03860), as in step 4 of module M00004.
14. D-Ribulose 5-phosphate <=> D-Ribulose 1,5-bisphosphate. Reaction R01523. No gene is listed for this step.

[Cobalamin biosynthesis, aerobic, uroporphyrinogen III => precorrin 2 => cobyrinate a,c-diamide (module M00925, partly present)]
1. Uroporphyrinogen III <=> Precorrin 2. Reaction R03194 (BA939_02385, BA939_21665, BA939_08545), as in step 1 of module M00924.
2. Precorrin 2 <=> Precorrin 3A. S-Adenosyl-L-methionine + Precorrin 2 <=> S-Adenosyl-L-homocysteine + Precorrin 3A + H+ (R03948, EC 2.1.1.130). Catalysed by precorrin-2/cobalt-factor-2 C20-methyltransferase: BA939_08580.
3. Precorrin 3A <=> Precorrin 3B. Precorrin 3A + Oxygen + NADH + H+ <=> Precorrin 3B + NAD+ + H2O (R05217, EC 1.14.13.83). Catalysed by precorrin-3B synthase: BA939_08590.
4. Precorrin 3B <=> Precorrin 4. S-Adenosyl-L-methionine + Precorrin 3B <=> S-Adenosyl-L-homocysteine + Precorrin 4 (R05180, EC 2.1.1.131). Catalysed by precorrin-3B C17-methyltransferase / cobalt-factor III methyltransferase: BA939_08575.
5. Precorrin 4 <=> Precorrin 5. S-Adenosyl-L-methionine + Precorrin 4 <=> S-Adenosyl-L-homocysteine + Precorrin 5 (R05181, EC 2.1.1.133). Catalysed by precorrin-4/cobalt-precorrin-4 C11-methyltransferase: BA939_08555.
6. Precorrin 5 <=> Precorrin 6X. Reaction R05219. No gene is listed for this step.
7. Precorrin 6X <=> Precorrin 6Y. Precorrin 6Y + NADP+ <=> Precorrin 6X + NADPH + H+ (R05150, EC 1.3.1.54). Catalysed by precorrin-6A/cobalt-precorrin-6A reductase: BA939_08570.
8. Precorrin 6Y <=> Precorrin 8X. 2 S-Adenosyl-L-methionine + Precorrin 6Y <=> 2 S-Adenosyl-L-homocysteine + Precorrin 8X + CO2 (R05149, EC 2.1.1.132). Catalysed by precorrin-6B C5,15-methyltransferase / cobalt-precorrin-6B C5,C15-methyltransferase: BA939_08565.
9. Precorrin 8X <=> Hydrogenobyrinate (R05177, EC 5.4.99.61). Catalysed by precorrin-8X/cobalt-precorrin-8 methylmutase: cobH.
10. Hydrogenobyrinate <=> Hydrogenobyrinate a,c diamide. Hydrogenobyrinate + 2 L-Glutamine + 2 ATP + 2 H2O <=> Hydrogenobyrinate a,c diamide + 2 Orthophosphate + 2 L-Glutamate + 2 ADP (R05224, EC 6.3.5.9). Catalysed by cobyrinic acid a,c-diamide synthase: BA939_08540.
11. Hydrogenobyrinate a,c diamide <=> Cob(II)yrinate a,c diamide. Hydrogenobyrinate a,c diamide + Cobalt ion + ATP + H2O <=> Cob(II)yrinate a,c diamide + Orthophosphate + ADP + H+ (R05227, EC 6.6.1.2). Catalysed by cobaltochelatase CobN: BA939_08595; cobaltochelatase CobS: BA939_23975; cobaltochelatase CobT: BA939_23980.

[KDO2-lipid A biosynthesis, Raetz pathway, LpxL-LpxM type (module M00060, partly present)]
1. UDP-N-acetyl-alpha-D-glucosamine <=> UDP-3-O-(3-hydroxytetradecanoyl)-N-acetylglucosamine. (3R)-3-Hydroxytetradecanoyl-[acyl-carrier protein] + UDP-N-acetyl-alpha-D-glucosamine <=> Acyl-carrier protein + UDP-3-O-(3-hydroxytetradecanoyl)-N-acetylglucosamine (R04567, EC 2.3.1.129). Catalysed by UDP-N-acetylglucosamine acyltransferase: BA939_01700.
2. UDP-3-O-(3-hydroxytetradecanoyl)-N-acetylglucosamine <=> UDP-3-O-(3-hydroxytetradecanoyl)-D-glucosamine. UDP-3-O-(3-hydroxytetradecanoyl)-N-acetylglucosamine + H2O <=> UDP-3-O-(3-hydroxytetradecanoyl)-D-glucosamine + Acetate (R04587, EC 3.5.1.108). Catalysed by UDP-3-O-[3-hydroxymyristoyl] N-acetylglucosamine deacetylase: BA939_04920.
3. UDP-3-O-(3-hydroxytetradecanoyl)-D-glucosamine <=> UDP-2,3-bis(3-hydroxytetradecanoyl)glucosamine. UDP-3-O-(3-hydroxytetradecanoyl)-D-glucosamine + (3R)-3-Hydroxytetradecanoyl-[acyl-carrier protein] <=> UDP-2,3-bis(3-hydroxytetradecanoyl)glucosamine + Acyl-carrier protein (R04550, EC 2.3.1.191). Catalysed by UDP-3-O-[3-hydroxymyristoyl] glucosamine N-acyltransferase: BA939_01690.
4. UDP-2,3-bis(3-hydroxytetradecanoyl)glucosamine <=> Lipid X. UDP-2,3-bis(3-hydroxytetradecanoyl)glucosamine + H2O <=> UMP + Lipid X (R04549, EC 3.6.1.54). Catalysed by UDP-2,3-diacylglucosamine hydrolase: BA939_01705.
5. UDP-2,3-bis(3-hydroxytetradecanoyl)glucosamine + Lipid X <=> Lipid A disaccharide. UDP-2,3-bis(3-hydroxytetradecanoyl)glucosamine + Lipid X <=> UDP + Lipid A disaccharide (R04606, EC 2.4.1.182). Catalysed by lipid-A-disaccharide synthase: BA939_01710.
6. Lipid A disaccharide <=> 2,3,2'3'-Tetrakis(3-hydroxytetradecanoyl)-D-glucosaminyl-1,6-beta-D-glucosamine 1,4'-bisphosphate. ATP + Lipid A disaccharide <=> ADP + 2,3,2'3'-Tetrakis(3-hydroxytetradecanoyl)-D-glucosaminyl-1,6-beta-D-glucosamine 1,4'-bisphosphate (R04657, EC 2.7.1.130). Catalysed by tetraacyldisaccharide 4'-kinase: BA939_12435.
7. 2,3,2'3'-Tetrakis(3-hydroxytetradecanoyl)-D-glucosaminyl-1,6-beta-D-glucosamine 1,4'-bisphosphate <=> 3-Deoxy-D-manno-octulosonyl-lipid IV(A). 2,3,2'3'-Tetrakis(3-hydroxytetradecanoyl)-D-glucosaminyl-1,6-beta-D-glucosamine 1,4'-bisphosphate + CMP-3-deoxy-D-manno-octulosonate <=> 3-Deoxy-D-manno-octulosonyl-lipid IV(A) + CMP (R04658, EC 2.4.99.12). Catalysed by 3-deoxy-D-manno-octulosonic-acid transferase: BA939_12425.
8. 3-Deoxy-D-manno-octulosonyl-lipid IV(A) <=> KDO2-lipid IVA. 3-Deoxy-D-manno-octulosonyl-lipid IV(A) + CMP-3-deoxy-D-manno-octulosonate <=> KDO2-lipid IVA + CMP (R05074, EC 2.4.99.13). Catalysed by 3-deoxy-D-manno-octulosonic-acid transferase: BA939_12425.
9. KDO2-lipid IVA <=> Lauroyl-KDO2-lipid IV(A). Dodecanoyl-[acyl-carrier protein] + KDO2-lipid IVA <=> Lauroyl-KDO2-lipid IV(A) + Acyl-carrier protein (R05146, EC 2.3.1.241). Catalysed by Kdo2-lipid IVA lauroyltransferase/acyltransferase: BA939_02630.
10. Lauroyl-KDO2-lipid IV(A) <=> KDO2-lipid A. Reaction R05075. No gene is listed for this step.

[Heme biosynthesis, plants and bacteria, glutamate => heme (module M00121, partly present)]
1. L-Glutamate <=> L-Glutamyl-tRNA(Glu). tRNA(Glu) + L-Glutamate + ATP <=> L-Glutamyl-tRNA(Glu) + Diphosphate + AMP (R05578, EC 6.1.1.17). Catalysed by glutamyl-tRNA synthetase: BA939_25620.
2. L-Glutamyl-tRNA(Glu) <=> (S)-4-Amino-5-oxopentanoate. Reaction R04109. No gene is listed for this step.
3. (S)-4-Amino-5-oxopentanoate <=> 5-Aminolevulinate. Reaction R02272. No gene is listed for this step.
4. 5-Aminolevulinate <=> Porphobilinogen. 2 5-Aminolevulinate <=> Porphobilinogen + 2 H2O (R00036, EC 4.2.1.24). Catalysed by porphobilinogen synthase: BA939_00680.
5. Porphobilinogen <=> Hydroxymethylbilane. 4 Porphobilinogen + H2O <=> Hydroxymethylbilane + 4 Ammonia (R00084, EC 2.5.1.61). Catalysed by hydroxymethylbilane synthase: BA939_07850.
6. Hydroxymethylbilane <=> Uroporphyrinogen III. Hydroxymethylbilane <=> Uroporphyrinogen III + H2O (R03165, EC 4.2.1.75). Catalysed by uroporphyrinogen-III synthase: BA939_07855.
7. Uroporphyrinogen III <=> Coproporphyrinogen III. Uroporphyrinogen III <=> Coproporphyrinogen III + 4 CO2 (R03197, EC 4.1.1.37). Catalysed by uroporphyrinogen decarboxylase: BA939_08745.
8. Coproporphyrinogen III <=> Protoporphyrinogen IX. Coproporphyrinogen III + Oxygen <=> Protoporphyrinogen IX + 2 CO2 + 2 H2O (R03220, EC 1.3.3.3). Catalysed by coproporphyrinogen III oxidase: BA939_05650. Alternatively: Coproporphyrinogen III + 2 S-Adenosyl-L-methionine <=> Protoporphyrinogen IX + 2 CO2 + 2 L-Methionine + 2 5'-Deoxyadenosine (R06895, EC 1.3.98.3). Catalysed by oxygen-independent coproporphyrinogen III oxidase: BA939_02660.
9. Protoporphyrinogen IX <=> Protoporphyrin. Protoporphyrinogen IX + 3 Acceptor <=> Protoporphyrin + 3 Reduced acceptor (R12605, EC 1.3.99.-). Catalysed by protoporphyrinogen IX oxidase: BA939_08740, BA939_22655.
10. Protoporphyrin <=> Heme. Protoporphyrin + Fe2+ <=> Heme + 2 H+ (R00310, EC 4.98.1.1). Catalysed by protoporphyrin/coproporphyrin ferrochelatase: BA939_23160.

[Cobalamin biosynthesis, cobyrinate a,c-diamide => cobalamin (module M00122, partly present)]
1. Cob(II)yrinate a,c diamide <=> Adenosyl cobyrinate a,c diamide. 2 ATP + 2 Cob(II)yrinate a,c diamide + [Reduced NADPH---hemoprotein reductase] <=> 2 Triphosphate + 2 Adenosyl cobyrinate a,c diamide + [Oxidized NADPH---hemoprotein reductase] (R12184, EC 2.5.1.17). Catalysed by cob(I)alamin adenosyltransferase: BA939_24130; cob(I)alamin adenosyltransferase: BA939_08610.
2. Adenosyl cobyrinate a,c diamide <=> Adenosyl cobyrinate hexaamide. Adenosyl cobyrinate a,c diamide + 4 L-Glutamine + 4 ATP + 4 H2O <=> Adenosyl cobyrinate hexaamide + 4 L-Glutamate + 4 Orthophosphate + 4 ADP (R05225, EC 6.3.5.10). Catalysed by adenosylcobyric acid synthase: BA939_08615.
3. Adenosyl cobyrinate hexaamide <=> Adenosyl cobinamide. ATP + Adenosyl cobyrinate hexaamide + (R)-1-Aminopropan-2-ol <=> ADP + Orthophosphate + Adenosyl cobinamide (R07302, EC 6.3.1.10). Catalysed by cobalamin biosynthesis protein CobC: BA939_08625; adenosylcobinamide-phosphate synthase: BA939_08620.
4. Adenosyl cobinamide <=> Adenosyl cobinamide phosphate. Adenosyl cobinamide + ATP <=> Adenosyl cobinamide phosphate + ADP (R05221, EC 2.7.1.156). Catalysed by adenosylcobinamide kinase / adenosylcobinamide-phosphate guanylyltransferase: BA939_02420. Alternatively: Adenosyl cobinamide + GTP <=> Adenosyl cobinamide phosphate + GDP (R06558, EC 2.7.1.156). Catalysed by adenosylcobinamide kinase / adenosylcobinamide-phosphate guanylyltransferase: BA939_02420.
- Alternative to steps 3-4: Adenosyl cobyrinate hexaamide <=> Adenosyl cobinamide phosphate. Adenosyl cobyrinate hexaamide + D-1-Aminopropan-2-ol O-phosphate + ATP <=> Adenosyl cobinamide phosphate + ADP + Orthophosphate (R06529, EC 6.3.1.10). Catalysed by cobalamin biosynthesis protein CobC: BA939_08625; adenosylcobinamide-phosphate synthase: BA939_08620.
5. Adenosyl cobinamide phosphate <=> Adenosine-GDP-cobinamide. Adenosyl cobinamide phosphate + GTP <=> Adenosine-GDP-cobinamide + Diphosphate (R05222, EC 2.7.7.62). Catalysed by adenosylcobinamide kinase / adenosylcobinamide-phosphate guanylyltransferase: BA939_02420.
6. New starting compound: Dimethylbenzimidazole <=> N1-(5-Phospho-alpha-D-ribosyl)-5,6-dimethylbenzimidazole. Nicotinate D-ribonucleotide + Dimethylbenzimidazole <=> Nicotinate + N1-(5-Phospho-alpha-D-ribosyl)-5,6-dimethylbenzimidazole + H+ (R04148, EC 2.4.2.21). Catalysed by nicotinate-nucleotide--dimethylbenzimidazole phosphoribosyltransferase: BA939_04135.
7. N1-(5-Phospho-alpha-D-ribosyl)-5,6-dimethylbenzimidazole <=> alpha-Ribazole. Reaction R04594. No gene is listed for this step.
8. Adenosine-GDP-cobinamide + alpha-Ribazole <=> Cobamide coenzyme. Cobamide coenzyme + GMP <=> Adenosine-GDP-cobinamide + alpha-Ribazole (R05223, EC 2.7.8.26). Catalysed by adenosylcobinamide-GDP ribazoletransferase: BA939_04140.

[Riboflavin biosynthesis, plants and bacteria, GTP => riboflavin/FMN/FAD (module M00125, partly present)]
1. GTP <=> 2,5-Diamino-6-(5-phospho-D-ribosylamino)pyrimidin-4(3H)-one. GTP + 4 H2O <=> Formate + 2,5-Diamino-6-(5-phospho-D-ribosylamino)pyrimidin-4(3H)-one + 2 Orthophosphate (R00425, EC 3.5.4.25). Catalysed by 3,4-dihydroxy 2-butanone 4-phosphate synthase / GTP cyclohydrolase II: BA939_12700.
2. 2,5-Diamino-6-(5-phospho-D-ribosylamino)pyrimidin-4(3H)-one <=> 5-Amino-6-(5'-phosphoribosylamino)uracil. 2,5-Diamino-6-(5-phospho-D-ribosylamino)pyrimidin-4(3H)-one + H2O <=> 5-Amino-6-(5'-phosphoribosylamino)uracil + Ammonia (R03459, EC 3.5.4.26). Catalysed by diaminohydroxyphosphoribosylaminopyrimidine deaminase / 5-amino-6-(5-phosphoribosylamino)uracil reductase: BA939_00715.
3. 5-Amino-6-(5'-phosphoribosylamino)uracil <=> 5-Amino-6-(5'-phospho-D-ribitylamino)uracil. 5-Amino-6-(5'-phospho-D-ribitylamino)uracil + NADP+ <=> 5-Amino-6-(5'-phosphoribosylamino)uracil + NADPH + H+ (R03458, EC 1.1.1.193). Catalysed by diaminohydroxyphosphoribosylaminopyrimidine deaminase / 5-amino-6-(5-phosphoribosylamino)uracil reductase: BA939_00715.
4. 5-Amino-6-(5'-phospho-D-ribitylamino)uracil <=> 5-Amino-6-(1-D-ribitylamino)uracil. Reaction R07280. No gene is listed for this step.
5. New starting compound: D-Ribulose 5-phosphate <=> L-3,4-Dihydroxybutan-2-one 4-phosphate. D-Ribulose 5-phosphate <=> L-3,4-Dihydroxybutan-2-one 4-phosphate + Formate (R07281, EC 4.1.99.12). Catalysed by 3,4-dihydroxy 2-butanone 4-phosphate synthase: BA939_04155; 3,4-dihydroxy 2-butanone 4-phosphate synthase / GTP cyclohydrolase II: BA939_12700.
6. 5-Amino-6-(1-D-ribitylamino)uracil + L-3,4-Dihydroxybutan-2-one 4-phosphate <=> 6,7-Dimethyl-8-(D-ribityl)lumazine. 5-Amino-6-(1-D-ribitylamino)uracil + L-3,4-Dihydroxybutan-2-one 4-phosphate <=> 6,7-Dimethyl-8-(D-ribityl)lumazine + 2 H2O + Orthophosphate (R04457, EC 2.5.1.78). Catalysed by 6,7-dimethyl-8-ribityllumazine synthase: BA939_00730.
7. 6,7-Dimethyl-8-(D-ribityl)lumazine <=> Riboflavin. 2 6,7-Dimethyl-8-(D-ribityl)lumazine <=> Riboflavin + 5-Amino-6-(1-D-ribitylamino)uracil (R00066, EC 2.5.1.9). Catalysed by riboflavin synthase: BA939_00720.
8. Riboflavin <=> FMN. ATP + Riboflavin <=> ADP + FMN (R00549, EC 2.7.1.26). Catalysed by riboflavin kinase / FMN adenylyltransferase: BA939_12370.
9. FMN <=> FAD. ATP + FMN <=> Diphosphate + FAD (R00161, EC 2.7.7.2). Catalysed by riboflavin kinase / FMN adenylyltransferase: BA939_12370.

[Leucine degradation, leucine => acetoacetate + acetyl-CoA (module M00036, partly present)]
1. L-Leucine <=> 4-Methyl-2-oxopentanoate. L-Leucine + 2-Oxoglutarate <=> 4-Methyl-2-oxopentanoate + L-Glutamate (R01090, EC 2.6.1.42). Catalysed by branched-chain amino acid aminotransferase: BA939_13565.
2. 4-Methyl-2-oxopentanoate + Enzyme N6-(lipoyl)lysine => [Dihydrolipoyllysine-residue (2-methylpropanoyl)transferase] S-(3-methylbutanoyl)dihydrolipoyllysine. 4-Methyl-2-oxopentanoate + Thiamin diphosphate <=> 3-Methyl-1-hydroxybutyl-ThPP + CO2 (R07601, EC 1.2.4.4). Catalysed by 2-oxoisovalerate dehydrogenase E1 component subunit alpha: BA939_24660; 2-oxoisovalerate dehydrogenase E1 component subunit beta: BA939_24665. Then: 3-Methyl-1-hydroxybutyl-ThPP + Enzyme N6-(lipoyl)lysine <=> [Dihydrolipoyllysine-residue (2-methylpropanoyl)transferase] S-(3-methylbutanoyl)dihydrolipoyllysine + Thiamin diphosphate (R07602, EC 1.2.4.4). Catalysed by 2-oxoisovalerate dehydrogenase E1 component subunit alpha: BA939_24660; 2-oxoisovalerate dehydrogenase E1 component subunit beta: BA939_24665.
3. [Dihydrolipoyllysine-residue (2-methylpropanoyl)transferase] S-(3-methylbutanoyl)dihydrolipoyllysine <=> 3-Methylbutanoyl-CoA + Enzyme N6-(dihydrolipoyl)lysine. 3-Methylbutanoyl-CoA + Enzyme N6-(dihydrolipoyl)lysine <=> CoA + [Dihydrolipoyllysine-residue (2-methylpropanoyl)transferase] S-(3-methylbutanoyl)dihydrolipoyllysine (R04097, EC 2.3.1.168). Catalysed by 2-oxoisovalerate dehydrogenase E2 component (dihydrolipoyl transacylase): BA939_24670.
4. Enzyme N6-(dihydrolipoyl)lysine <=> Enzyme N6-(lipoyl)lysine. Reaction R07618 (BA939_01775, BA939_07755), as in step 6 of module M00009.
5. From the product of step 3: 3-Methylbutanoyl-CoA <=> 3-Methylcrotonyl-CoA. 3-Methylbutanoyl-CoA + FAD <=> 3-Methylcrotonyl-CoA + FADH2 (R04095, EC 1.3.8.4, 1.3.8.7). Catalysed by acyl-CoA dehydrogenase: BA939_07465; isovaleryl-CoA dehydrogenase: BA939_24645.
6. 3-Methylcrotonyl-CoA <=> 3-Methylglutaconyl-CoA. ATP + 3-Methylcrotonyl-CoA + HCO3- <=> ADP + Orthophosphate + 3-Methylglutaconyl-CoA (R04138, EC 6.4.1.4). Catalysed by 3-methylcrotonyl-CoA carboxylase alpha subunit: BA939_24635; 3-methylcrotonyl-CoA carboxylase beta subunit: BA939_24640.
7. 3-Methylglutaconyl-CoA <=> (S)-3-Hydroxy-3-methylglutaryl-CoA. Reaction R02085. No gene is listed for this step.
8. (S)-3-Hydroxy-3-methylglutaryl-CoA <=> Acetoacetate. (S)-3-Hydroxy-3-methylglutaryl-CoA <=> Acetyl-CoA + Acetoacetate (R01360, EC 4.1.3.4). Catalysed by hydroxymethylglutaryl-CoA lyase: BA939_24630.

[Methionine biosynthesis, aspartate => homoserine => methionine (module M00017, partly present)]
1. L-Aspartate <=> 4-Phospho-L-aspartate. Reaction R00480 (BA939_20260), as in step 1 of module M00016.
2. 4-Phospho-L-aspartate <=> L-Aspartate 4-semialdehyde. Reaction R02291 (BA939_06890), as in step 2 of module M00016.
3. L-Aspartate 4-semialdehyde <=> L-Homoserine. Reaction R01773 (BA939_02605), as in step 3 of module M00018. Alternatively: Reaction R01775 (BA939_02605), as in step 3 of module M00018.
4. L-Homoserine <=> O-Succinyl-L-homoserine. Succinyl-CoA + L-Homoserine <=> CoA + O-Succinyl-L-homoserine (R01777, EC 2.3.1.46). Catalysed by homoserine O-succinyltransferase/O-acetyltransferase: BA939_08175.
5. O-Succinyl-L-homoserine <=> L-Cystathionine. Reaction R03260. No gene is listed for this step.
6. From the product of step 3: L-Homoserine <=> O-Phospho-L-homoserine. Reaction R01771 (BA939_12810), as in step 4 of module M00018.
7. O-Phospho-L-homoserine <=> L-Cystathionine. Reaction R13363. No gene is listed for this step.
8. L-Cystathionine <=> L-Homocysteine. L-Cystathionine + H2O <=> L-Homocysteine + Ammonia + Pyruvate (R01286, EC 4.4.1.13). Catalysed by cysteine-S-conjugate beta-lyase: BA939_02560.
9. L-Homocysteine <=> L-Methionine. 5-Methyltetrahydrofolate + L-Homocysteine <=> Tetrahydrofolate + L-Methionine (R00946, EC 2.1.1.13). Catalysed by 5-methyltetrahydrofolate--homocysteine methyltransferase: BA939_05210.

[C5 isoprenoid biosynthesis, non-mevalonate pathway (module M00096, partly present)]
1. D-Glyceraldehyde 3-phosphate + Pyruvate <=> 1-Deoxy-D-xylulose 5-phosphate. Pyruvate + D-Glyceraldehyde 3-phosphate <=> 1-Deoxy-D-xylulose 5-phosphate + CO2 (R05636, EC 2.2.1.7). Catalysed by 1-deoxy-D-xylulose-5-phosphate synthase: BA939_12660.
2. 1-Deoxy-D-xylulose 5-phosphate <=> 2-C-Methyl-D-erythritol 4-phosphate. 2-C-Methyl-D-erythritol 4-phosphate + NADP+ <=> 1-Deoxy-D-xylulose 5-phosphate + NADPH + H+ (R05688, EC 1.1.1.267). Catalysed by 1-deoxy-D-xylulose-5-phosphate reductoisomerase: BA939_07660.
3. 2-C-Methyl-D-erythritol 4-phosphate <=> 4-(Cytidine 5'-diphospho)-2-C-methyl-D-erythritol. 2-C-Methyl-D-erythritol 4-phosphate + CTP <=> 4-(Cytidine 5'-diphospho)-2-C-methyl-D-erythritol + Diphosphate (R05633, EC 2.7.7.60). Catalysed by 2-C-methyl-D-erythritol 4-phosphate cytidylyltransferase / 2-C-methyl-D-erythritol 2,4-cyclodiphosphate synthase: ispDF (BA939_01815).
4. 4-(Cytidine 5'-diphospho)-2-C-methyl-D-erythritol <=> 2-Phospho-4-(cytidine 5'-diphospho)-2-C-methyl-D-erythritol. 4-(Cytidine 5'-diphospho)-2-C-methyl-D-erythritol + ATP <=> 2-Phospho-4-(cytidine 5'-diphospho)-2-C-methyl-D-erythritol + ADP (R05634, EC 2.7.1.148). Catalysed by 4-diphosphocytidyl-2-C-methyl-D-erythritol kinase: BA939_12080.
5. 2-Phospho-4-(cytidine 5'-diphospho)-2-C-methyl-D-erythritol <=> 2-C-Methyl-D-erythritol 2,4-cyclodiphosphate. 2-Phospho-4-(cytidine 5'-diphospho)-2-C-methyl-D-erythritol <=> 2-C-Methyl-D-erythritol 2,4-cyclodiphosphate + CMP (R05637, EC 4.6.1.12). Catalysed by 2-C-methyl-D-erythritol 4-phosphate cytidylyltransferase / 2-C-methyl-D-erythritol 2,4-cyclodiphosphate synthase: ispDF.
6. 2-C-Methyl-D-erythritol 2,4-cyclodiphosphate <=> 1-Hydroxy-2-methyl-2-butenyl 4-diphosphate. 2-C-Methyl-D-erythritol 2,4-cyclodiphosphate + 2 Reduced ferredoxin <=> 1-Hydroxy-2-methyl-2-butenyl 4-diphosphate + H2O + 2 Oxidized ferredoxin (R08689, EC 1.17.7.1). Catalysed by (E)-4-hydroxy-3-methylbut-2-enyl-diphosphate synthase: BA939_08200. Alternatively: 1-Hydroxy-2-methyl-2-butenyl 4-diphosphate + H2O + Oxidized flavodoxin <=> 2-C-Methyl-D-erythritol 2,4-cyclodiphosphate + Reduced flavodoxin (R10859, EC 1.17.7.3). Catalysed by (E)-4-hydroxy-3-methylbut-2-enyl-diphosphate synthase: BA939_08200.
7. 1-Hydroxy-2-methyl-2-butenyl 4-diphosphate <=> Isopentenyl diphosphate. 1-Hydroxy-2-methyl-2-butenyl 4-diphosphate + 2 Reduced ferredoxin + 2 H+ <=> Isopentenyl diphosphate + 2 Oxidized ferredoxin + H2O (R05884, EC 1.17.7.4). Catalysed by 4-hydroxy-3-methylbut-2-en-1-yl diphosphate reductase: BA939_12805.
8. Isopentenyl diphosphate <=> Dimethylallyl diphosphate. Reaction R01123. No gene is listed for this step.

[Pimeloyl-ACP biosynthesis, BioC-BioH pathway, malonyl-ACP => pimeloyl-ACP (module M00572, partly present)]
1. Malonyl-[acyl-carrier protein] <=> Malonyl-[acp] methyl ester. Reaction R09543. No gene is listed for this step.
2. Malonyl-[acp] methyl ester <=> 3-Ketoglutaryl-[acp] methyl ester. Malonyl-[acp] methyl ester + Malonyl-[acyl-carrier protein] <=> 3-Ketoglutaryl-[acp] methyl ester + CO2 + Acyl-carrier protein (R10115, EC 2.3.1.179, 2.3.1.41). Catalysed by 3-oxoacyl-[acyl-carrier-protein] synthase I: BA939_09485; 3-oxoacyl-[acyl-carrier-protein] synthase II: BA939_00370, BA939_02640, BA939_02645.
3. 3-Ketoglutaryl-[acp] methyl ester <=> 3-Hydroxyglutaryl-[acp] methyl ester. 3-Ketoglutaryl-[acp] methyl ester + NADPH + H+ <=> 3-Hydroxyglutaryl-[acp] methyl ester + NADP+ (R10116, EC 1.1.1.100). Catalysed by 3-oxoacyl-[acyl-carrier protein] reductase: BA939_00360, BA939_14170, BA939_15505, BA939_22715.
4. 3-Hydroxyglutaryl-[acp] methyl ester <=> Enoylglutaryl-[acp] methyl ester. 3-Hydroxyglutaryl-[acp] methyl ester <=> Enoylglutaryl-[acp] methyl ester + H2O (R10117, EC 4.2.1.59). Catalysed by 3-hydroxyacyl-[acyl-carrier-protein] dehydratase: BA939_01695, BA939_02650.
5. Enoylglutaryl-[acp] methyl ester <=> Glutaryl-[acp] methyl ester. Enoylglutaryl-[acp] methyl ester + NADPH + H+ <=> Glutaryl-[acp] methyl ester + NADP+ (R10118, EC 1.3.1.10). Catalysed by enoyl-[acyl-carrier protein] reductase I: BA939_09480, BA939_12720.
6. Glutaryl-[acp] methyl ester <=> 3-Ketopimeloyl-[acp] methyl ester. Glutaryl-[acp] methyl ester + Malonyl-[acyl-carrier protein] <=> 3-Ketopimeloyl-[acp] methyl ester + CO2 + Acyl-carrier protein (R10119, EC 2.3.1.179, 2.3.1.41). Catalysed by 3-oxoacyl-[acyl-carrier-protein] synthase I: BA939_09485; 3-oxoacyl-[acyl-carrier-protein] synthase II: BA939_00370, BA939_02640, BA939_02645.
7. 3-Ketopimeloyl-[acp] methyl ester <=> 3-Hydroxypimeloyl-[acp] methyl ester. 3-Ketopimeloyl-[acp] methyl ester + NADPH + H+ <=> 3-Hydroxypimeloyl-[acp] methyl ester + NADP+ (R10120, EC 1.1.1.100). Catalysed by 3-oxoacyl-[acyl-carrier protein] reductase: BA939_00360, BA939_14170, BA939_15505, BA939_22715.
8. 3-Hydroxypimeloyl-[acp] methyl ester <=> Enoylpimeloyl-[acp] methyl ester. 3-Hydroxypimeloyl-[acp] methyl ester <=> Enoylpimeloyl-[acp] methyl ester + H2O (R10121, EC 4.2.1.59). Catalysed by 3-hydroxyacyl-[acyl-carrier-protein] dehydratase: BA939_01695, BA939_02650.
9. Enoylpimeloyl-[acp] methyl ester <=> Pimeloyl-[acyl-carrier protein] methyl ester. Enoylpimeloyl-[acp] methyl ester + NADPH + H+ <=> Pimeloyl-[acyl-carrier protein] methyl ester + NADP+ (R10122, EC 1.3.1.10). Catalysed by enoyl-[acyl-carrier protein] reductase I: BA939_09480, BA939_12720.
10. Pimeloyl-[acyl-carrier protein] methyl ester <=> Pimeloyl-[acyl-carrier protein]. Reaction R09725. No gene is listed for this step.

[Ubiquinone biosynthesis, prokaryotes, chorismate (+ polyprenyl-PP) => ubiquinol (module M00117, partly present)]
1. Chorismate <=> 4-Hydroxybenzoate. Reaction R01302. No gene is listed for this step.
2. 4-Hydroxybenzoate + all-trans-Polyprenyl diphosphate <=> 4-Hydroxy-3-polyprenylbenzoate. all-trans-Polyprenyl diphosphate + 4-Hydroxybenzoate <=> 4-Hydroxy-3-polyprenylbenzoate + Diphosphate (R05000, EC 2.5.1.39). Catalysed by 4-hydroxybenzoate polyprenyltransferase: BA939_12185.
3. 4-Hydroxy-3-polyprenylbenzoate <=> 2-Polyprenylphenol. 2-Polyprenylphenol + CO2 <=> 4-Hydroxy-3-polyprenylbenzoate (R04985, EC 4.1.1.98). Catalysed by 4-hydroxy-3-polyprenylbenzoate decarboxylase: BA939_19705; flavin prenyltransferase: BA939_19710.
4. 2-Polyprenylphenol <=> 2-Polyprenyl-6-hydroxyphenol. Reaction R08768. No gene is listed for this step.
5. 2-Polyprenyl-6-hydroxyphenol <=> 2-Polyprenyl-6-methoxyphenol. 2-Polyprenyl-6-hydroxyphenol + S-Adenosyl-L-methionine <=> 2-Polyprenyl-6-methoxyphenol + S-Adenosyl-L-homocysteine (R08769, EC 2.1.1.222). Catalysed by 2-polyprenyl-6-hydroxyphenyl methylase / 3-demethylubiquinone-9 3-methyltransferase: BA939_24500.
6. 2-Polyprenyl-6-methoxyphenol <=> 2-Methoxy-6-all-trans-polyprenyl-1,4-benzoquinol. 2-Polyprenyl-6-methoxyphenol + Oxygen <=> 2-Methoxy-6-all-trans-polyprenyl-1,4-benzoquinol + H2O (R12658, EC 1.14.13.-). Catalysed by 2-octaprenyl-6-methoxyphenol hydroxylase: BA939_03650, BA939_08345.
7. 2-Methoxy-6-all-trans-polyprenyl-1,4-benzoquinol <=> 5-Methoxy-2-methyl-3-(all-trans-polyprenyl)benzene-1,4-diol. S-Adenosyl-L-methionine + 2-Methoxy-6-all-trans-polyprenyl-1,4-benzoquinol <=> S-Adenosyl-L-homocysteine + 5-Methoxy-2-methyl-3-(all-trans-polyprenyl)benzene-1,4-diol (R09737, EC 2.1.1.201). Catalysed by demethylmenaquinone methyltransferase / 2-methoxy-6-polyprenyl-1,4-benzoquinol methylase: BA939_10280.
8. 5-Methoxy-2-methyl-3-(all-trans-polyprenyl)benzene-1,4-diol <=> 3-Demethylubiquinol. 5-Methoxy-2-methyl-3-(all-trans-polyprenyl)benzene-1,4-diol + Reduced acceptor + Oxygen <=> 3-Demethylubiquinol + Acceptor + H2O (R12067, EC 1.14.99.60). Catalysed by 3-demethoxyubiquinol 3-hydroxylase: BA939_12955.
